One subsystem of iCN718 strain model 470.1574, a genome-scale metabolic model of Acinetobacter baumannii strain 470.1574: 20 reactions and 13 genes.

1. Glutamyl-tRNA reductase, EC 1.2.1.70
   L-Glutamyl-tRNA(Glu) + H+ + NADPH -> L-Glutamate 1-semialdehyde + NADP+ + TRNA (Glu)  (cytosol)
   Genes: ABAYE2976

2. Glutamate-1-semialdehyde aminotransferase, EC 5.4.3.8
   L-Glutamate 1-semialdehyde -> 5-Amino-4-oxopentanoate  (cytosol)
   Genes: ABAYE1011

3. Porphobilinogen synthase, EC 4.2.1.24
   2 5-Amino-4-oxopentanoate -> 2 H2O + H+ + Porphobilinogen  (cytosol)
   Genes: ABAYE2909

4. Hydroxymethylbilane synthase, EC 2.5.1.61, 4.3.1.8
   H2O + 4 Porphobilinogen -> Hydroxymethylbilane + 4 Ammonium  (cytosol)
   Genes: ABAYE3508

5. Uroporphyrinogen-III synthase, EC 4.2.1.75
   Hydroxymethylbilane -> H2O + Uroporphyrinogen III  (cytosol)
   Genes: ABAYE3507

6. Uroporphyrinogen methyltransferase, EC 2.1.1.107
   2 S-Adenosyl-L-methionine + Uroporphyrinogen III <-> 2 S-Adenosyl-L-homocysteine + Dihydrosirohydrochlorin + H+  (cytosol)
   Genes: ABAYE0758

7. PC2DHG
   Dihydrosirohydrochlorin + H+ + NADP+ -> NADPH + Sirohydrochlorin  (cytosol)
   Genes: ABAYE0758

8. Sirohydrochlorin ferrochelatase, EC 4.99.1.4
   Fe2+ + Sirohydrochlorin -> 3 H+ + Siroheme C42H36FeN4O16  (cytosol)
   Genes: ABAYE0758

9. Uroporphyrinogen decarboxylase (uroporphyrinogen III), EC 4.1.1.37
   4 H+ + Uroporphyrinogen III -> 4 CO2 + Coproporphyrinogen III  (cytosol)
   Genes: ABAYE1106

10. Oxygen Independent coproporphyrinogen-III oxidase, EC 1.3.98.3, 1.3.99.22
   2 S-Adenosyl-L-methionine + Coproporphyrinogen III -> 2 CO2 + 2 5'-Deoxyadenosine + 2 L-Methionine + Protoporphyrinogen IX  (cytosol)
   Genes: ABAYE3379

11. Ferrochelatase, EC 4.99.1.1
   Fe2+ + Protoporphyrin -> 2 H+ + Protoheme C34H30FeN4O4  (cytosol)
   Genes: ABAYE3393

12. Heme O synthase, EC 2.5.1.-
   Farnesyl diphosphate + H2O + Protoheme C34H30FeN4O4 <-> Heme O C49H56FeN4O5 + Diphosphate  (cytosol)
   Genes: ABAYE1385

13. Cob(I)alamin adenosyltransferase, EC 2.5.1.17
   ATP C10H12N5O13P3 + Cob(I)alamin + H+ -> Adenosylcobalamin + Inorganic triphosphate  (cytosol)
   Genes: ABAYE0605

14. Cobinamide adenyltransferase, EC 2.5.1.17
   ATP C10H12N5O13P3 + Cobinamide + H+ <-> Adenosyl cobinamide + Inorganic triphosphate  (cytosol)
   Genes: ABAYE0605

15. Adenosyl cobinamide kinase, EC 2.7.1.156
   Adenosyl cobinamide + ATP C10H12N5O13P3 -> Adenosyl cobinamide phosphate + ADP C10H12N5O10P2 + H+  (cytosol)
   Genes: ABAYE1994

16. Adenosyl cobinamide phosphate guanyltransferase, EC 2.7.7.62
   Adenosyl cobinamide phosphate + GTP C10H12N5O14P3 + H+ -> Adenosine-GDP-cobinamide + Diphosphate  (cytosol)
   Genes: ABAYE1994

17. Adenosylcobalamin 5'-phosphate synthase, EC 2.7.8.26
   Adenosine-GDP-cobinamide + N1-(alpha-D-ribosyl)-5,6-dimethylbenzimidazole -> Adenosylcobalamin + GMP C10H12N5O8P + H+  (cytosol)
   Genes: ABAYE1990

18. GDOCBIK
   Adenosyl cobinamide + GTP C10H12N5O14P3 -> Adenosyl cobinamide phosphate + GDP C10H12N5O11P2 + H+  (cytosol)
   Genes: ABAYE1994

19. Cob(I)yrinic acid a,c-diamide adenosyltransferase, EC 2.5.1.17
   ATP C10H12N5O13P3 + Cob(I)yrinate a,c diamide + H+ <-> Adenosyl cobyrinate diamide + Inorganic triphosphate  (cytosol)
   Genes: ABAYE0605

20. Uroporphyrinogen decarboxylase (uroporphyrinogen I), EC 4.1.1.37
   4 H+ + Uroporphyrinogen I <-> 4 CO2 + Coproporphyrinogen I  (cytosol)
   Genes: ABAYE1106

Genes: ABAYE2976, ABAYE1011, ABAYE2909, ABAYE3508, ABAYE3507, ABAYE0758, ABAYE1106, ABAYE3379, ABAYE3393, ABAYE0605, ABAYE1994, ABAYE1990, ABAYE1385

Subsystem: Porphyrin and chlorophyll metabolism